Reactions with no subsystem in an organism or community that the file does not name (part 149 of 453)
Subsystem of ATLASmodel_new (apachecolab/GEM-Generation-Pipeline), a genome-scale metabolic model of an organism or community that the file does not name. It holds 133845 reactions.

35187. R34034
   Cortisone + Deoxycorticosterone acetate <=> 11-Deoxycorticosterone + Cortisone acetate

35188. R33900
   Cortisol + 21-Hydroxypregn-4-ene-3,20-dione hydrogen succinate <=> 11-Deoxycorticosterone + Hydrocortisone sodium succinate

35189. R34049
   Cortisone + 21-Hydroxypregn-4-ene-3,20-dione hydrogen succinate <=> 11-Deoxycorticosterone + 17,21-Dihydroxypregn-4-ene-3,11,20-trione 21-(hydrogensuccinate)

35190. R33901
   Cortisol + 17,21-Dihydroxypregn-4-ene-3,11,20-trione 21-(hydrogensuccinate) <=> Cortisone + Hydrocortisone sodium succinate

35191. R33993
   Cortisol + Chloramphenicol succinate <=> Chloramphenicol + Hydrocortisone sodium succinate

35192. R34019
   Cortisol + Prednisolone sodium succinate <=> Prednisolone + Hydrocortisone sodium succinate

35193. R30561
   Acetyl phosphate + Prednisolone <=> Orthophosphate + Prednisolone acetate

35194. R14635
   NADPH + Oxygen + H+ + 21-Acetyloxy-17-hydroxypregna-1,4-diene-3,20-dione <=> H2O + NADP+|NADP|Nicotinamideadenine dinucleotide phosphate|beta-Nicotinamideadenine dinucleotide phosphate|TPN|Triphosphopyridinenucleotide| + Prednisolone acetate

35195. R14133
   NADPH + Oxygen + H+ + Tobramycin <=> H2O + NADP+|NADP|Nicotinamideadenine dinucleotide phosphate|beta-Nicotinamideadenine dinucleotide phosphate|TPN|Triphosphopyridinenucleotide| + Kanamycin B

35196. R14134
   NADPH + Oxygen + H+ + Tryptamine <=> H2O + NADP+|NADP|Nicotinamideadenine dinucleotide phosphate|beta-Nicotinamideadenine dinucleotide phosphate|TPN|Triphosphopyridinenucleotide| + Serotonin

35197. R14145
   NADPH + Oxygen + H+ + Naphthalene <=> H2O + NADP+|NADP|Nicotinamideadenine dinucleotide phosphate|beta-Nicotinamideadenine dinucleotide phosphate|TPN|Triphosphopyridinenucleotide| + 1-Naphthol

35198. R14146
   NADPH + Oxygen + H+ + Naphthalene <=> H2O + NADP+|NADP|Nicotinamideadenine dinucleotide phosphate|beta-Nicotinamideadenine dinucleotide phosphate|TPN|Triphosphopyridinenucleotide| + 2-Naphthol

35199. R14148
   NADPH + Oxygen + H+ + Urea <=> H2O + NADP+|NADP|Nicotinamideadenine dinucleotide phosphate|beta-Nicotinamideadenine dinucleotide phosphate|TPN|Triphosphopyridinenucleotide| + Hydroxyurea

35200. R130386
   H2O + Hydroxyurea <=> CO2 + Ammonia + Hydroxylamine

35201. R130572
   H2O + N(omega)-Hydroxyarginine <=> L-Ornithine + Hydroxyurea

35202. R132363
   O-Ureido-L-serine <=> Dehydroalanine + Hydroxyurea

35203. R10838
   2 H2O + Dehydroalanine + Carfecillin <=> Hydrogen peroxide|H2O2|Oxydol| + L-Phenylalanine + Carbenicillin

35204. R10363
   Hydrogen peroxide|H2O2|Oxydol| + Neoabietinol <=> 2 H2O + Neoabietal

35205. R133536
   Neoabietal <=> Levopimarinal

35206. R10364
   Hydrogen peroxide|H2O2|Oxydol| + Myrtenol <=> 2 H2O + Myrtenal

35207. R10365
   Hydrogen peroxide|H2O2|Oxydol| + 3-Hydroxy-2,6-dimethyl-5-methylene-heptanoyl-CoA <=> 2 H2O + 2,6-Dimethyl-5-methylene-3-oxo-heptanoyl-CoA

35208. R130985
   H2O + 2,6-Dimethyl-5-methylene-3-oxo-heptanoyl-CoA <=> Propanoyl-CoA + 3-Isopropyl-3-butenoic acid

35209. R117785
   Acetyl-CoA|Acetylcoenzyme A| + 3-Isopropyl-3-butenoic acid <=> Acetate + 3-Isopropylbut-3-enoyl-CoA

35210. R40665
   Acetate + (R)-S-Lactoylglutathione <=> CO2 + Glutathione + Acetoin

35211. R27594
   Acetaldehyde + 2-(alpha-Hydroxyethyl)thiamine diphosphate <=> Thiamin diphosphate + Acetoin

35212. R40840
   (S)-Lactate + [Dihydrolipoyllysine-residue acetyltransferase] S-acetyldihydrolipoyllysine <=> CO2 + Acetoin + Dihydrolipoylprotein

35213. R35619
   2-Acetyl-1-alkyl-sn-glycero-3-phosphate + Dihydrolipoylprotein <=> 1-Alkyl-sn-glycero-3-phosphate + [Dihydrolipoyllysine-residue acetyltransferase] S-acetyldihydrolipoyllysine

35214. R35704
   Borneol + [Dihydrolipoyllysine-residue acetyltransferase] S-acetyldihydrolipoyllysine <=> Dihydrolipoylprotein + (1S,2R,4S)-(-)-Bornyl acetate

35215. R35720
   Borneol + [Dihydrolipoyllysine-residue (2-methylpropanoyl)transferase] S-(3-methylbutanoyl)dihydrolipoyllysine <=> Dihydrolipoylprotein + Bornyl isovalerate

35216. R35743
   Borneol + Allyl isovalerate <=> Allyl alcohol + Bornyl isovalerate

35217. R35790
   Borneol + Castelanone <=> Glaucarubolone + Bornyl isovalerate

35218. R35826
   Borneol + Isoamyl isovalerate <=> 3-Methylbutanol + Bornyl isovalerate

35219. R35840
   Borneol + Leucomycin A1 <=> Leucomycin V + Bornyl isovalerate

35220. R34809
   Chloramphenicol + Leucomycin A9 <=> Chloramphenicol 3-acetate + Leucomycin V

35221. R34954
   Estradiol-17beta + Leucomycin A9 <=> Leucomycin V + beta-Estradiol 17-acetate

35222. R35253
   Deacetylvindoline + Leucomycin A9 <=> Vindoline + Leucomycin V

35223. R35384
   Pantetheine 4'-phosphate + Leucomycin A9 <=> S-Acetylphosphopantetheine + Leucomycin V

35224. R35411
   17alpha-Hydroxyprogesterone + Leucomycin A13 <=> Hydroxyprogesterone caproate + Leucomycin V

35225. R35682
   2-Acetyl-1-alkyl-sn-glycero-3-phosphate + Leucomycin V <=> 1-Alkyl-sn-glycero-3-phosphate + Leucomycin A9

35226. R34670
   Cephalosporin C + Leucomycin A9 <=> Deacetylcephalosporin C + Leucomycin A8

35227. R34808
   Chloramphenicol + Leucomycin A8 <=> Chloramphenicol 3-acetate + Leucomycin A9

35228. R34953
   Estradiol-17beta + Leucomycin A8 <=> Leucomycin A9 + beta-Estradiol 17-acetate

35229. R35252
   Deacetylvindoline + Leucomycin A8 <=> Vindoline + Leucomycin A9

35230. R35383
   Pantetheine 4'-phosphate + Leucomycin A8 <=> S-Acetylphosphopantetheine + Leucomycin A9

35231. R35688
   2-Acetyl-1-alkyl-sn-glycero-3-phosphate + Leucomycin A9 <=> 1-Alkyl-sn-glycero-3-phosphate + Leucomycin A8

35232. R35843
   Borneol + Leucomycin A8 <=> (1S,2R,4S)-(-)-Bornyl acetate + Leucomycin A9

35233. R35844
   Borneol + Leucomycin A9 <=> (1S,2R,4S)-(-)-Bornyl acetate + Leucomycin V

35234. R36010
   4-Cresol + Leucomycin A9 <=> Tolylacetate + Leucomycin V

35235. R36137
   Geraniol + Leucomycin A9 <=> Geranyl acetate + Leucomycin V

35236. R36383
   Morphine + Leucomycin A9 <=> 6-Acetylmorphine + Leucomycin V

35237. R36384
   Morphine + Leucomycin A9 <=> 3-Acetylmorphine + Leucomycin V

35238. R36511
   Taxifolin + Leucomycin A9 <=> Taxifolin 3-O-acetate + Leucomycin V

35239. R36640
   Cysteamine + Leucomycin A9 <=> S-Acetylthioethanolamine + Leucomycin V

35240. R36762
   Resorcinol + Leucomycin A9 <=> Resorcinol monoacetate + Leucomycin V

35241. R36880
   Acetic ester + Leucomycin V <=> Alcohol + Leucomycin A9

35242. R36009
   4-Cresol + Leucomycin A8 <=> Tolylacetate + Leucomycin A9

35243. R36136
   Geraniol + Leucomycin A8 <=> Geranyl acetate + Leucomycin A9

35244. R36381
   Morphine + Leucomycin A8 <=> 6-Acetylmorphine + Leucomycin A9

35245. R36382
   Morphine + Leucomycin A8 <=> 3-Acetylmorphine + Leucomycin A9

35246. R36510
   Taxifolin + Leucomycin A8 <=> Taxifolin 3-O-acetate + Leucomycin A9

35247. R36639
   Cysteamine + Leucomycin A8 <=> S-Acetylthioethanolamine + Leucomycin A9

35248. R36761
   Resorcinol + Leucomycin A8 <=> Resorcinol monoacetate + Leucomycin A9

35249. R36886
   Acetic ester + Leucomycin A9 <=> Alcohol + Leucomycin A8

35250. R37036
   Pregnenolone + Leucomycin A8 <=> Leucomycin A9 + Pregnenolone acetate

35251. R37037
   Pregnenolone + Leucomycin A9 <=> Leucomycin V + Pregnenolone acetate

35252. R37044
   Allyl alcohol + Leucomycin A1 <=> Leucomycin V + Allyl isovalerate

35253. R37199
   Corticosterone + Leucomycin A9 <=> Leucomycin V + 11beta,21-Dihydroxypregn-4-ene-3,20-dione 21-acetate

35254. R37329
   2-Methylcholine + Leucomycin A9 <=> Methacholine + Leucomycin V

35255. R37468
   Glycyrrhetinate + Leucomycin A9 <=> Leucomycin V + Acetoxolone

35256. R37584
   Methylazoxymethanol + Leucomycin A9 <=> Leucomycin V + Methylazoxymethanol acetate

35257. R37732
   Cinnamyl alcohol + Leucomycin A9 <=> Cinnamyl acetate + Leucomycin V

35258. R35240
   Deacetylvindoline + Cinnamyl acetate <=> Vindoline + Cinnamyl alcohol

35259. R34581
   Cephalosporin C + Deacetylvindoline <=> Vindoline + Deacetylcephalosporin C

35260. R34722
   Chloramphenicol + Vindoline <=> Deacetylvindoline + Chloramphenicol 3-acetate

35261. R34674
   Chloramphenicol + Deoxycorticosterone acetate <=> 11-Deoxycorticosterone + Chloramphenicol 3-acetate

35262. R34602
   Cephalosporin C + 11-Deoxycorticosterone <=> Deacetylcephalosporin C + Deoxycorticosterone acetate

35263. R35127
   Deacetylvindoline + Deoxycorticosterone acetate <=> Vindoline + 11-Deoxycorticosterone

35264. R35126
   Deacetylvindoline + 16-Dehydropregnenolone acetate <=> Vindoline + 16,17-Didehydropregnenolone

35265. R35128
   Deacetylvindoline + Acetyleugenol <=> Vindoline + Eugenol

35266. R35129
   Deacetylvindoline + 9alpha-Fluoro-6alpha-methylprednisolone 21-acetate <=> Vindoline + 9alpha-Fluoro-11beta,17alpha,21-trihydroxy-6alpha-methylpregna-1,4-diene-3,20-dione

35267. R34553
   Cephalosporin C + 9alpha-Fluoro-11beta,17alpha,21-trihydroxy-6alpha-methylpregna-1,4-diene-3,20-dione <=> Deacetylcephalosporin C + 9alpha-Fluoro-6alpha-methylprednisolone 21-acetate

35268. R34676
   Chloramphenicol + 9alpha-Fluoro-6alpha-methylprednisolone 21-acetate <=> Chloramphenicol 3-acetate + 9alpha-Fluoro-11beta,17alpha,21-trihydroxy-6alpha-methylpregna-1,4-diene-3,20-dione

35269. R35577
   2-Acetyl-1-alkyl-sn-glycero-3-phosphate + 9alpha-Fluoro-11beta,17alpha,21-trihydroxy-6alpha-methylpregna-1,4-diene-3,20-dione <=> 1-Alkyl-sn-glycero-3-phosphate + 9alpha-Fluoro-6alpha-methylprednisolone 21-acetate

35270. R35708
   Borneol + 9alpha-Fluoro-6alpha-methylprednisolone 21-acetate <=> (1S,2R,4S)-(-)-Bornyl acetate + 9alpha-Fluoro-11beta,17alpha,21-trihydroxy-6alpha-methylpregna-1,4-diene-3,20-dione

35271. R35890
   4-Cresol + 9alpha-Fluoro-6alpha-methylprednisolone 21-acetate <=> Tolylacetate + 9alpha-Fluoro-11beta,17alpha,21-trihydroxy-6alpha-methylpregna-1,4-diene-3,20-dione

35272. R36018
   Geraniol + 9alpha-Fluoro-6alpha-methylprednisolone 21-acetate <=> Geranyl acetate + 9alpha-Fluoro-11beta,17alpha,21-trihydroxy-6alpha-methylpregna-1,4-diene-3,20-dione

35273. R36149
   Morphine + 9alpha-Fluoro-6alpha-methylprednisolone 21-acetate <=> 6-Acetylmorphine + 9alpha-Fluoro-11beta,17alpha,21-trihydroxy-6alpha-methylpregna-1,4-diene-3,20-dione

35274. R36150
   Morphine + 9alpha-Fluoro-6alpha-methylprednisolone 21-acetate <=> 3-Acetylmorphine + 9alpha-Fluoro-11beta,17alpha,21-trihydroxy-6alpha-methylpregna-1,4-diene-3,20-dione

35275. R36395
   Taxifolin + 9alpha-Fluoro-6alpha-methylprednisolone 21-acetate <=> Taxifolin 3-O-acetate + 9alpha-Fluoro-11beta,17alpha,21-trihydroxy-6alpha-methylpregna-1,4-diene-3,20-dione

35276. R36648
   Resorcinol + 9alpha-Fluoro-6alpha-methylprednisolone 21-acetate <=> Resorcinol monoacetate + 9alpha-Fluoro-11beta,17alpha,21-trihydroxy-6alpha-methylpregna-1,4-diene-3,20-dione

35277. R36781
   Acetic ester + 9alpha-Fluoro-11beta,17alpha,21-trihydroxy-6alpha-methylpregna-1,4-diene-3,20-dione <=> Alcohol + 9alpha-Fluoro-6alpha-methylprednisolone 21-acetate

35278. R36925
   Pregnenolone + 9alpha-Fluoro-6alpha-methylprednisolone 21-acetate <=> Pregnenolone acetate + 9alpha-Fluoro-11beta,17alpha,21-trihydroxy-6alpha-methylpregna-1,4-diene-3,20-dione

35279. R35610
   2-Acetyl-1-alkyl-sn-glycero-3-phosphate + Pregnenolone <=> 1-Alkyl-sn-glycero-3-phosphate + Pregnenolone acetate

35280. R35710
   Borneol + Pregnenolone acetate <=> Pregnenolone + (1S,2R,4S)-(-)-Bornyl acetate

35281. R35892
   4-Cresol + Pregnenolone acetate <=> Pregnenolone + Tolylacetate

35282. R36020
   Geraniol + Pregnenolone acetate <=> Pregnenolone + Geranyl acetate

35283. R36153
   Morphine + Pregnenolone acetate <=> Pregnenolone + 6-Acetylmorphine

35284. R36154
   Morphine + Pregnenolone acetate <=> Pregnenolone + 3-Acetylmorphine

35285. R36397
   Taxifolin + Pregnenolone acetate <=> Pregnenolone + Taxifolin 3-O-acetate

35286. R36650
   Resorcinol + Pregnenolone acetate <=> Pregnenolone + Resorcinol monoacetate

35287. R36806
   Acetic ester + Pregnenolone <=> Alcohol + Pregnenolone acetate

35288. R36921
   Pregnenolone + [Dihydrolipoyllysine-residue acetyltransferase] S-acetyldihydrolipoyllysine <=> Dihydrolipoylprotein + Pregnenolone acetate

35289. R36922
   Pregnenolone + 16-Dehydropregnenolone acetate <=> 16,17-Didehydropregnenolone + Pregnenolone acetate

35290. R36923
   Pregnenolone + Deoxycorticosterone acetate <=> 11-Deoxycorticosterone + Pregnenolone acetate

35291. R36924
   Pregnenolone + Acetyleugenol <=> Eugenol + Pregnenolone acetate

35292. R36926
   Pregnenolone + 9alpha-Fluoro-11beta,17alpha,21-trihydroxypregna-1,4-diene-3,20-dione 21-acetate <=> 9-Fluoroprednisolone + Pregnenolone acetate

35293. R35130
   Deacetylvindoline + 9alpha-Fluoro-11beta,17alpha,21-trihydroxypregna-1,4-diene-3,20-dione 21-acetate <=> Vindoline + 9-Fluoroprednisolone

35294. R35571
   2-Acetyl-1-alkyl-sn-glycero-3-phosphate + 9-Fluoroprednisolone <=> 1-Alkyl-sn-glycero-3-phosphate + 9alpha-Fluoro-11beta,17alpha,21-trihydroxypregna-1,4-diene-3,20-dione 21-acetate

35295. R35709
   Borneol + 9alpha-Fluoro-11beta,17alpha,21-trihydroxypregna-1,4-diene-3,20-dione 21-acetate <=> (1S,2R,4S)-(-)-Bornyl acetate + 9-Fluoroprednisolone

35296. R35891
   4-Cresol + 9alpha-Fluoro-11beta,17alpha,21-trihydroxypregna-1,4-diene-3,20-dione 21-acetate <=> Tolylacetate + 9-Fluoroprednisolone

35297. R36019
   Geraniol + 9alpha-Fluoro-11beta,17alpha,21-trihydroxypregna-1,4-diene-3,20-dione 21-acetate <=> Geranyl acetate + 9-Fluoroprednisolone

35298. R36151
   Morphine + 9alpha-Fluoro-11beta,17alpha,21-trihydroxypregna-1,4-diene-3,20-dione 21-acetate <=> 6-Acetylmorphine + 9-Fluoroprednisolone

35299. R36152
   Morphine + 9alpha-Fluoro-11beta,17alpha,21-trihydroxypregna-1,4-diene-3,20-dione 21-acetate <=> 3-Acetylmorphine + 9-Fluoroprednisolone

35300. R36396
   Taxifolin + 9alpha-Fluoro-11beta,17alpha,21-trihydroxypregna-1,4-diene-3,20-dione 21-acetate <=> Taxifolin 3-O-acetate + 9-Fluoroprednisolone

35301. R36649
   Resorcinol + 9alpha-Fluoro-11beta,17alpha,21-trihydroxypregna-1,4-diene-3,20-dione 21-acetate <=> Resorcinol monoacetate + 9-Fluoroprednisolone

35302. R36775
   Acetic ester + 9-Fluoroprednisolone <=> Alcohol + 9alpha-Fluoro-11beta,17alpha,21-trihydroxypregna-1,4-diene-3,20-dione 21-acetate

35303. R37089
   Corticosterone + 9alpha-Fluoro-11beta,17alpha,21-trihydroxypregna-1,4-diene-3,20-dione 21-acetate <=> 9-Fluoroprednisolone + 11beta,21-Dihydroxypregn-4-ene-3,20-dione 21-acetate

35304. R37209
   2-Methylcholine + 9alpha-Fluoro-11beta,17alpha,21-trihydroxypregna-1,4-diene-3,20-dione 21-acetate <=> Methacholine + 9-Fluoroprednisolone

35305. R37360
   Glycyrrhetinate + 9alpha-Fluoro-11beta,17alpha,21-trihydroxypregna-1,4-diene-3,20-dione 21-acetate <=> 9-Fluoroprednisolone + Acetoxolone

35306. R37477
   Methylazoxymethanol + 9alpha-Fluoro-11beta,17alpha,21-trihydroxypregna-1,4-diene-3,20-dione 21-acetate <=> 9-Fluoroprednisolone + Methylazoxymethanol acetate

35307. R37625
   Cinnamyl alcohol + 9alpha-Fluoro-11beta,17alpha,21-trihydroxypregna-1,4-diene-3,20-dione 21-acetate <=> Cinnamyl acetate + 9-Fluoroprednisolone

35308. R35371
   Pantetheine 4'-phosphate + Cinnamyl acetate <=> Cinnamyl alcohol + S-Acetylphosphopantetheine

35309. R35615
   2-Acetyl-1-alkyl-sn-glycero-3-phosphate + Cinnamyl alcohol <=> 1-Alkyl-sn-glycero-3-phosphate + Cinnamyl acetate

35310. R35829
   Borneol + Cinnamyl acetate <=> Cinnamyl alcohol + (1S,2R,4S)-(-)-Bornyl acetate

35311. R35997
   4-Cresol + Cinnamyl acetate <=> Tolylacetate + Cinnamyl alcohol

35312. R34584
   Cephalosporin C + 4-Cresol <=> Tolylacetate + Deacetylcephalosporin C

35313. R34724
   Chloramphenicol + Tolylacetate <=> 4-Cresol + Chloramphenicol 3-acetate

35314. R35173
   Deacetylvindoline + Tolylacetate <=> 4-Cresol + Vindoline

35315. R35305
   Pantetheine 4'-phosphate + Tolylacetate <=> 4-Cresol + S-Acetylphosphopantetheine

35316. R35603
   2-Acetyl-1-alkyl-sn-glycero-3-phosphate + 4-Cresol <=> Tolylacetate + 1-Alkyl-sn-glycero-3-phosphate

35317. R35760
   Borneol + Tolylacetate <=> 4-Cresol + (1S,2R,4S)-(-)-Bornyl acetate

35318. R35886
   4-Cresol + [Dihydrolipoyllysine-residue acetyltransferase] S-acetyldihydrolipoyllysine <=> Tolylacetate + Dihydrolipoylprotein

35319. R35887
   4-Cresol + 16-Dehydropregnenolone acetate <=> Tolylacetate + 16,17-Didehydropregnenolone

35320. R35888
   4-Cresol + Deoxycorticosterone acetate <=> Tolylacetate + 11-Deoxycorticosterone

35321. R35889
   4-Cresol + Acetyleugenol <=> Tolylacetate + Eugenol

35322. R35893
   4-Cresol + Cortancyl <=> Tolylacetate + Prednisone

35323. R35894
   4-Cresol + 11beta,21-Dihydroxypregn-4-ene-3,20-dione 21-acetate <=> Tolylacetate + Corticosterone

35324. R35895
   4-Cresol + 27-O-Demethylrifamycin SV <=> Tolylacetate + 27-O-Demethyl-25-O-desacetylrifamycin SV

35325. R35134
   Deacetylvindoline + 27-O-Demethylrifamycin SV <=> Vindoline + 27-O-Demethyl-25-O-desacetylrifamycin SV

35326. R35573
   2-Acetyl-1-alkyl-sn-glycero-3-phosphate + 27-O-Demethyl-25-O-desacetylrifamycin SV <=> 1-Alkyl-sn-glycero-3-phosphate + 27-O-Demethylrifamycin SV

35327. R35713
   Borneol + 27-O-Demethylrifamycin SV <=> (1S,2R,4S)-(-)-Bornyl acetate + 27-O-Demethyl-25-O-desacetylrifamycin SV

35328. R36023
   Geraniol + 27-O-Demethylrifamycin SV <=> Geranyl acetate + 27-O-Demethyl-25-O-desacetylrifamycin SV

35329. R36159
   Morphine + 27-O-Demethylrifamycin SV <=> 6-Acetylmorphine + 27-O-Demethyl-25-O-desacetylrifamycin SV

35330. R36160
   Morphine + 27-O-Demethylrifamycin SV <=> 3-Acetylmorphine + 27-O-Demethyl-25-O-desacetylrifamycin SV

35331. R36400
   Taxifolin + 27-O-Demethylrifamycin SV <=> Taxifolin 3-O-acetate + 27-O-Demethyl-25-O-desacetylrifamycin SV

35332. R36530
   Cysteamine + 27-O-Demethylrifamycin SV <=> S-Acetylthioethanolamine + 27-O-Demethyl-25-O-desacetylrifamycin SV

35333. R36653
   Resorcinol + 27-O-Demethylrifamycin SV <=> Resorcinol monoacetate + 27-O-Demethyl-25-O-desacetylrifamycin SV

35334. R36777
   Acetic ester + 27-O-Demethyl-25-O-desacetylrifamycin SV <=> Alcohol + 27-O-Demethylrifamycin SV

35335. R36929
   Pregnenolone + 27-O-Demethylrifamycin SV <=> Pregnenolone acetate + 27-O-Demethyl-25-O-desacetylrifamycin SV

35336. R36927
   Pregnenolone + Cortancyl <=> Prednisone + Pregnenolone acetate

35337. R36928
   Pregnenolone + 11beta,21-Dihydroxypregn-4-ene-3,20-dione 21-acetate <=> Corticosterone + Pregnenolone acetate

35338. R36930
   Pregnenolone + 17beta-Hydroxyestr-5(10)-en-3-one acetate <=> Pregnenolone acetate + 17beta-Hydroxyestr-5(10)-en-3-one

35339. R36931
   Pregnenolone + 2,2-Dimethyl-3-(4-methoxyphenyl)-4-ethyl-2H-1-benzopyran-7-ol acetate <=> Pregnenolone acetate + 2,2-Dimethyl-3-(4-methoxyphenyl)-4-ethyl-2H-1-benzopyran-7-ol

35340. R36932
   Pregnenolone + 17beta-Hydroxy-5alpha-androstane acetate <=> 5alpha-Androstan-17beta-ol + Pregnenolone acetate

35341. R35137
   Deacetylvindoline + 17beta-Hydroxy-5alpha-androstane acetate <=> Vindoline + 5alpha-Androstan-17beta-ol

35342. R35569
   2-Acetyl-1-alkyl-sn-glycero-3-phosphate + 5alpha-Androstan-17beta-ol <=> 1-Alkyl-sn-glycero-3-phosphate + 17beta-Hydroxy-5alpha-androstane acetate

35343. R35716
   Borneol + 17beta-Hydroxy-5alpha-androstane acetate <=> (1S,2R,4S)-(-)-Bornyl acetate + 5alpha-Androstan-17beta-ol

35344. R35898
   4-Cresol + 17beta-Hydroxy-5alpha-androstane acetate <=> Tolylacetate + 5alpha-Androstan-17beta-ol

35345. R36026
   Geraniol + 17beta-Hydroxy-5alpha-androstane acetate <=> Geranyl acetate + 5alpha-Androstan-17beta-ol

35346. R36165
   Morphine + 17beta-Hydroxy-5alpha-androstane acetate <=> 6-Acetylmorphine + 5alpha-Androstan-17beta-ol

35347. R36166
   Morphine + 17beta-Hydroxy-5alpha-androstane acetate <=> 3-Acetylmorphine + 5alpha-Androstan-17beta-ol

35348. R36403
   Taxifolin + 17beta-Hydroxy-5alpha-androstane acetate <=> Taxifolin 3-O-acetate + 5alpha-Androstan-17beta-ol

35349. R36533
   Cysteamine + 17beta-Hydroxy-5alpha-androstane acetate <=> S-Acetylthioethanolamine + 5alpha-Androstan-17beta-ol

35350. R36656
   Resorcinol + 17beta-Hydroxy-5alpha-androstane acetate <=> Resorcinol monoacetate + 5alpha-Androstan-17beta-ol

35351. R36773
   Acetic ester + 5alpha-Androstan-17beta-ol <=> Alcohol + 17beta-Hydroxy-5alpha-androstane acetate

35352. R37094
   Corticosterone + 17beta-Hydroxy-5alpha-androstane acetate <=> 5alpha-Androstan-17beta-ol + 11beta,21-Dihydroxypregn-4-ene-3,20-dione 21-acetate

35353. R37214
   2-Methylcholine + 17beta-Hydroxy-5alpha-androstane acetate <=> Methacholine + 5alpha-Androstan-17beta-ol

35354. R37365
   Glycyrrhetinate + 17beta-Hydroxy-5alpha-androstane acetate <=> 5alpha-Androstan-17beta-ol + Acetoxolone

35355. R37482
   Methylazoxymethanol + 17beta-Hydroxy-5alpha-androstane acetate <=> 5alpha-Androstan-17beta-ol + Methylazoxymethanol acetate

35356. R37630
   Cinnamyl alcohol + 17beta-Hydroxy-5alpha-androstane acetate <=> Cinnamyl acetate + 5alpha-Androstan-17beta-ol

35357. R36124
   Geraniol + Cinnamyl acetate <=> Cinnamyl alcohol + Geranyl acetate

35358. R36357
   Morphine + Cinnamyl acetate <=> Cinnamyl alcohol + 6-Acetylmorphine

35359. R36358
   Morphine + Cinnamyl acetate <=> Cinnamyl alcohol + 3-Acetylmorphine

35360. R36498
   Taxifolin + Cinnamyl acetate <=> Cinnamyl alcohol + Taxifolin 3-O-acetate

35361. R36627
   Cysteamine + Cinnamyl acetate <=> Cinnamyl alcohol + S-Acetylthioethanolamine

35362. R36749
   Resorcinol + Cinnamyl acetate <=> Cinnamyl alcohol + Resorcinol monoacetate

35363. R36811
   Acetic ester + Cinnamyl alcohol <=> Alcohol + Cinnamyl acetate

35364. R37024
   Pregnenolone + Cinnamyl acetate <=> Cinnamyl alcohol + Pregnenolone acetate

35365. R36933
   Pregnenolone + Taxuyunnanin C <=> Pregnenolone acetate + 10-Desacetyltaxuyunnanin C

35366. R36934
   Pregnenolone + 3beta,17-Dihydroxy-5alpha-pregnane-11,20-dione 3-acetate <=> 3alpha,17alpha-Dihydroxy-5beta-pregnane-11,20-dione + Pregnenolone acetate

35367. R35139
   Deacetylvindoline + 3beta,17-Dihydroxy-5alpha-pregnane-11,20-dione 3-acetate <=> Vindoline + 3alpha,17alpha-Dihydroxy-5beta-pregnane-11,20-dione

35368. R35572
   2-Acetyl-1-alkyl-sn-glycero-3-phosphate + 3alpha,17alpha-Dihydroxy-5beta-pregnane-11,20-dione <=> 1-Alkyl-sn-glycero-3-phosphate + 3beta,17-Dihydroxy-5alpha-pregnane-11,20-dione 3-acetate

35369. R35718
   Borneol + 3beta,17-Dihydroxy-5alpha-pregnane-11,20-dione 3-acetate <=> (1S,2R,4S)-(-)-Bornyl acetate + 3alpha,17alpha-Dihydroxy-5beta-pregnane-11,20-dione

35370. R35900
   4-Cresol + 3beta,17-Dihydroxy-5alpha-pregnane-11,20-dione 3-acetate <=> Tolylacetate + 3alpha,17alpha-Dihydroxy-5beta-pregnane-11,20-dione

35371. R36028
   Geraniol + 3beta,17-Dihydroxy-5alpha-pregnane-11,20-dione 3-acetate <=> Geranyl acetate + 3alpha,17alpha-Dihydroxy-5beta-pregnane-11,20-dione

35372. R36169
   Morphine + 3beta,17-Dihydroxy-5alpha-pregnane-11,20-dione 3-acetate <=> 6-Acetylmorphine + 3alpha,17alpha-Dihydroxy-5beta-pregnane-11,20-dione

35373. R36170
   Morphine + 3beta,17-Dihydroxy-5alpha-pregnane-11,20-dione 3-acetate <=> 3-Acetylmorphine + 3alpha,17alpha-Dihydroxy-5beta-pregnane-11,20-dione

35374. R36405
   Taxifolin + 3beta,17-Dihydroxy-5alpha-pregnane-11,20-dione 3-acetate <=> Taxifolin 3-O-acetate + 3alpha,17alpha-Dihydroxy-5beta-pregnane-11,20-dione

35375. R36535
   Cysteamine + 3beta,17-Dihydroxy-5alpha-pregnane-11,20-dione 3-acetate <=> S-Acetylthioethanolamine + 3alpha,17alpha-Dihydroxy-5beta-pregnane-11,20-dione

35376. R36658
   Resorcinol + 3beta,17-Dihydroxy-5alpha-pregnane-11,20-dione 3-acetate <=> Resorcinol monoacetate + 3alpha,17alpha-Dihydroxy-5beta-pregnane-11,20-dione

35377. R36776
   Acetic ester + 3alpha,17alpha-Dihydroxy-5beta-pregnane-11,20-dione <=> Alcohol + 3beta,17-Dihydroxy-5alpha-pregnane-11,20-dione 3-acetate

35378. R37096
   Corticosterone + 3beta,17-Dihydroxy-5alpha-pregnane-11,20-dione 3-acetate <=> 3alpha,17alpha-Dihydroxy-5beta-pregnane-11,20-dione + 11beta,21-Dihydroxypregn-4-ene-3,20-dione 21-acetate

35379. R37216
   2-Methylcholine + 3beta,17-Dihydroxy-5alpha-pregnane-11,20-dione 3-acetate <=> Methacholine + 3alpha,17alpha-Dihydroxy-5beta-pregnane-11,20-dione

35380. R37367
   Glycyrrhetinate + 3beta,17-Dihydroxy-5alpha-pregnane-11,20-dione 3-acetate <=> 3alpha,17alpha-Dihydroxy-5beta-pregnane-11,20-dione + Acetoxolone

35381. R37484
   Methylazoxymethanol + 3beta,17-Dihydroxy-5alpha-pregnane-11,20-dione 3-acetate <=> 3alpha,17alpha-Dihydroxy-5beta-pregnane-11,20-dione + Methylazoxymethanol acetate

35382. R37632
   Cinnamyl alcohol + 3beta,17-Dihydroxy-5alpha-pregnane-11,20-dione 3-acetate <=> Cinnamyl acetate + 3alpha,17alpha-Dihydroxy-5beta-pregnane-11,20-dione

35383. R37186
   Corticosterone + Cinnamyl acetate <=> Cinnamyl alcohol + 11beta,21-Dihydroxypregn-4-ene-3,20-dione 21-acetate

35384. R35611
   2-Acetyl-1-alkyl-sn-glycero-3-phosphate + Corticosterone <=> 1-Alkyl-sn-glycero-3-phosphate + 11beta,21-Dihydroxypregn-4-ene-3,20-dione 21-acetate

35385. R35712
   Borneol + 11beta,21-Dihydroxypregn-4-ene-3,20-dione 21-acetate <=> Corticosterone + (1S,2R,4S)-(-)-Bornyl acetate

35386. R36022
   Geraniol + 11beta,21-Dihydroxypregn-4-ene-3,20-dione 21-acetate <=> Corticosterone + Geranyl acetate

35387. R36157
   Morphine + 11beta,21-Dihydroxypregn-4-ene-3,20-dione 21-acetate <=> Corticosterone + 6-Acetylmorphine

35388. R36158
   Morphine + 11beta,21-Dihydroxypregn-4-ene-3,20-dione 21-acetate <=> Corticosterone + 3-Acetylmorphine

35389. R36399
   Taxifolin + 11beta,21-Dihydroxypregn-4-ene-3,20-dione 21-acetate <=> Corticosterone + Taxifolin 3-O-acetate

35390. R36652
   Resorcinol + 11beta,21-Dihydroxypregn-4-ene-3,20-dione 21-acetate <=> Corticosterone + Resorcinol monoacetate

35391. R36807
   Acetic ester + Corticosterone <=> Alcohol + 11beta,21-Dihydroxypregn-4-ene-3,20-dione 21-acetate

35392. R37084
   Corticosterone + [Dihydrolipoyllysine-residue acetyltransferase] S-acetyldihydrolipoyllysine <=> Dihydrolipoylprotein + 11beta,21-Dihydroxypregn-4-ene-3,20-dione 21-acetate

35393. R37085
   Corticosterone + 16-Dehydropregnenolone acetate <=> 16,17-Didehydropregnenolone + 11beta,21-Dihydroxypregn-4-ene-3,20-dione 21-acetate

35394. R37086
   Corticosterone + Deoxycorticosterone acetate <=> 11-Deoxycorticosterone + 11beta,21-Dihydroxypregn-4-ene-3,20-dione 21-acetate

35395. R37087
   Corticosterone + Acetyleugenol <=> Eugenol + 11beta,21-Dihydroxypregn-4-ene-3,20-dione 21-acetate

35396. R37088
   Corticosterone + 9alpha-Fluoro-6alpha-methylprednisolone 21-acetate <=> 11beta,21-Dihydroxypregn-4-ene-3,20-dione 21-acetate + 9alpha-Fluoro-11beta,17alpha,21-trihydroxy-6alpha-methylpregna-1,4-diene-3,20-dione

35397. R37090
   Corticosterone + Cortancyl <=> Prednisone + 11beta,21-Dihydroxypregn-4-ene-3,20-dione 21-acetate

35398. R37091
   Corticosterone + 27-O-Demethylrifamycin SV <=> 11beta,21-Dihydroxypregn-4-ene-3,20-dione 21-acetate + 27-O-Demethyl-25-O-desacetylrifamycin SV

35399. R37092
   Corticosterone + 17beta-Hydroxyestr-5(10)-en-3-one acetate <=> 11beta,21-Dihydroxypregn-4-ene-3,20-dione 21-acetate + 17beta-Hydroxyestr-5(10)-en-3-one

35400. R37093
   Corticosterone + 2,2-Dimethyl-3-(4-methoxyphenyl)-4-ethyl-2H-1-benzopyran-7-ol acetate <=> 11beta,21-Dihydroxypregn-4-ene-3,20-dione 21-acetate + 2,2-Dimethyl-3-(4-methoxyphenyl)-4-ethyl-2H-1-benzopyran-7-ol

35401. R37095
   Corticosterone + Taxuyunnanin C <=> 11beta,21-Dihydroxypregn-4-ene-3,20-dione 21-acetate + 10-Desacetyltaxuyunnanin C

35402. R37097
   Corticosterone + 3beta-Hydroxy-5alpha-pregnan-20-one acetate <=> Pregnanolone + 11beta,21-Dihydroxypregn-4-ene-3,20-dione 21-acetate

35403. R37098
   Corticosterone + 17-O-Acetylajmaline <=> Ajmaline + 11beta,21-Dihydroxypregn-4-ene-3,20-dione 21-acetate

35404. R37099
   Corticosterone + Pinobanksin 3-O-acetate <=> Pinobanksin + 11beta,21-Dihydroxypregn-4-ene-3,20-dione 21-acetate

35405. R37100
   Corticosterone + Acetylintermedine <=> Indicine + 11beta,21-Dihydroxypregn-4-ene-3,20-dione 21-acetate

35406. R37101
   Corticosterone + Platycodin C <=> 11beta,21-Dihydroxypregn-4-ene-3,20-dione 21-acetate + Platycodin D

35407. R37102
   Corticosterone + Sugeonyl acetate <=> 11beta,21-Dihydroxypregn-4-ene-3,20-dione 21-acetate + Sugeonol

35408. R37103
   Corticosterone + Nigakilactone C <=> 11beta,21-Dihydroxypregn-4-ene-3,20-dione 21-acetate + Nigakilactone B

35409. R37104
   Corticosterone + Nigakilactone E <=> 11beta,21-Dihydroxypregn-4-ene-3,20-dione 21-acetate + Nigakilactone F

35410. R37105
   Corticosterone + Ophiopogonin A <=> 11beta,21-Dihydroxypregn-4-ene-3,20-dione 21-acetate + Ophiopogonin B

35411. R37106
   Corticosterone + Acetylshikonin <=> Alkannin + 11beta,21-Dihydroxypregn-4-ene-3,20-dione 21-acetate

35412. R37107
   Corticosterone + Dinoseb acetate <=> Dinoseb + 11beta,21-Dihydroxypregn-4-ene-3,20-dione 21-acetate

35413. R35150
   Deacetylvindoline + Dinoseb acetate <=> Vindoline + Dinoseb

35414. R35282
   Pantetheine 4'-phosphate + Dinoseb acetate <=> S-Acetylphosphopantetheine + Dinoseb

35415. R35570
   2-Acetyl-1-alkyl-sn-glycero-3-phosphate + Dinoseb <=> 1-Alkyl-sn-glycero-3-phosphate + Dinoseb acetate

35416. R35735
   Borneol + Dinoseb acetate <=> (1S,2R,4S)-(-)-Bornyl acetate + Dinoseb

35417. R35911
   4-Cresol + Dinoseb acetate <=> Tolylacetate + Dinoseb

35418. R36039
   Geraniol + Dinoseb acetate <=> Geranyl acetate + Dinoseb

35419. R36191
   Morphine + Dinoseb acetate <=> 6-Acetylmorphine + Dinoseb

35420. R36192
   Morphine + Dinoseb acetate <=> 3-Acetylmorphine + Dinoseb

35421. R36416
   Taxifolin + Dinoseb acetate <=> Taxifolin 3-O-acetate + Dinoseb

35422. R36546
   Cysteamine + Dinoseb acetate <=> S-Acetylthioethanolamine + Dinoseb

35423. R36669
   Resorcinol + Dinoseb acetate <=> Resorcinol monoacetate + Dinoseb

35424. R36774
   Acetic ester + Dinoseb <=> Alcohol + Dinoseb acetate

35425. R36945
   Pregnenolone + Dinoseb acetate <=> Dinoseb + Pregnenolone acetate

35426. R37228
   2-Methylcholine + Dinoseb acetate <=> Methacholine + Dinoseb

35427. R37378
   Glycyrrhetinate + Dinoseb acetate <=> Dinoseb + Acetoxolone

35428. R37495
   Methylazoxymethanol + Dinoseb acetate <=> Dinoseb + Methylazoxymethanol acetate

35429. R37643
   Cinnamyl alcohol + Dinoseb acetate <=> Cinnamyl acetate + Dinoseb

35430. R37316
   2-Methylcholine + Cinnamyl acetate <=> Cinnamyl alcohol + Methacholine

35431. R37456
   Glycyrrhetinate + Cinnamyl acetate <=> Cinnamyl alcohol + Acetoxolone

35432. R33582
   beta-D-Galactoside + Acetoxolone <=> Glycyrrhetinate + 6-Acetyl-beta-D-galactoside

35433. R34021
   Cortisol + Acetoxolone <=> Glycyrrhetinate + Cortisol 21-acetate

35434. R34166
   Cortisone + Acetoxolone <=> Glycyrrhetinate + Cortisone acetate

35435. R34594
   Cephalosporin C + Glycyrrhetinate <=> Deacetylcephalosporin C + Acetoxolone

35436. R34805
   Chloramphenicol + Acetoxolone <=> Glycyrrhetinate + Chloramphenicol 3-acetate

35437. R34950
   Estradiol-17beta + Acetoxolone <=> Glycyrrhetinate + beta-Estradiol 17-acetate

35438. R34949
   Estradiol-17beta + Platycodin A <=> beta-Estradiol 17-acetate + Platycodin D

35439. R34952
   Estradiol-17beta + Leucomycin A6 <=> Leucomycin A7 + beta-Estradiol 17-acetate

35440. R34669
   Cephalosporin C + Leucomycin A7 <=> Deacetylcephalosporin C + Leucomycin A6

35441. R34807
   Chloramphenicol + Leucomycin A6 <=> Chloramphenicol 3-acetate + Leucomycin A7

35442. R35251
   Deacetylvindoline + Leucomycin A6 <=> Vindoline + Leucomycin A7

35443. R35382
   Pantetheine 4'-phosphate + Leucomycin A6 <=> S-Acetylphosphopantetheine + Leucomycin A7

35444. R35687
   2-Acetyl-1-alkyl-sn-glycero-3-phosphate + Leucomycin A7 <=> 1-Alkyl-sn-glycero-3-phosphate + Leucomycin A6

35445. R35842
   Borneol + Leucomycin A6 <=> (1S,2R,4S)-(-)-Bornyl acetate + Leucomycin A7

35446. R36008
   4-Cresol + Leucomycin A6 <=> Tolylacetate + Leucomycin A7

35447. R36135
   Geraniol + Leucomycin A6 <=> Geranyl acetate + Leucomycin A7

35448. R36379
   Morphine + Leucomycin A6 <=> 6-Acetylmorphine + Leucomycin A7

35449. R36380
   Morphine + Leucomycin A6 <=> 3-Acetylmorphine + Leucomycin A7

35450. R36509
   Taxifolin + Leucomycin A6 <=> Taxifolin 3-O-acetate + Leucomycin A7

35451. R36638
   Cysteamine + Leucomycin A6 <=> S-Acetylthioethanolamine + Leucomycin A7

35452. R36760
   Resorcinol + Leucomycin A6 <=> Resorcinol monoacetate + Leucomycin A7

35453. R36885
   Acetic ester + Leucomycin A7 <=> Alcohol + Leucomycin A6

35454. R37035
   Pregnenolone + Leucomycin A6 <=> Leucomycin A7 + Pregnenolone acetate

35455. R37197
   Corticosterone + Leucomycin A6 <=> Leucomycin A7 + 11beta,21-Dihydroxypregn-4-ene-3,20-dione 21-acetate

35456. R37327
   2-Methylcholine + Leucomycin A6 <=> Methacholine + Leucomycin A7

35457. R37466
   Glycyrrhetinate + Leucomycin A6 <=> Leucomycin A7 + Acetoxolone

35458. R37582
   Methylazoxymethanol + Leucomycin A6 <=> Leucomycin A7 + Methylazoxymethanol acetate

35459. R37730
   Cinnamyl alcohol + Leucomycin A6 <=> Cinnamyl acetate + Leucomycin A7

35460. R37572
   Methylazoxymethanol + Cinnamyl acetate <=> Cinnamyl alcohol + Methylazoxymethanol acetate

35461. R34595
   Cephalosporin C + Methylazoxymethanol <=> Deacetylcephalosporin C + Methylazoxymethanol acetate

35462. R34709
   Chloramphenicol + Methylazoxymethanol acetate <=> Methylazoxymethanol + Chloramphenicol 3-acetate

35463. R35159
   Deacetylvindoline + Methylazoxymethanol acetate <=> Vindoline + Methylazoxymethanol

35464. R35132
   Deacetylvindoline + Cortancyl <=> Vindoline + Prednisone

35465. R35135
   Deacetylvindoline + 17beta-Hydroxyestr-5(10)-en-3-one acetate <=> Vindoline + 17beta-Hydroxyestr-5(10)-en-3-one

35466. R34552
   Cephalosporin C + 17beta-Hydroxyestr-5(10)-en-3-one <=> Deacetylcephalosporin C + 17beta-Hydroxyestr-5(10)-en-3-one acetate

35467. R34682
   Chloramphenicol + 17beta-Hydroxyestr-5(10)-en-3-one acetate <=> Chloramphenicol 3-acetate + 17beta-Hydroxyestr-5(10)-en-3-one

35468. R35576
   2-Acetyl-1-alkyl-sn-glycero-3-phosphate + 17beta-Hydroxyestr-5(10)-en-3-one <=> 1-Alkyl-sn-glycero-3-phosphate + 17beta-Hydroxyestr-5(10)-en-3-one acetate

35469. R35714
   Borneol + 17beta-Hydroxyestr-5(10)-en-3-one acetate <=> (1S,2R,4S)-(-)-Bornyl acetate + 17beta-Hydroxyestr-5(10)-en-3-one

35470. R35896
   4-Cresol + 17beta-Hydroxyestr-5(10)-en-3-one acetate <=> Tolylacetate + 17beta-Hydroxyestr-5(10)-en-3-one

35471. R36024
   Geraniol + 17beta-Hydroxyestr-5(10)-en-3-one acetate <=> Geranyl acetate + 17beta-Hydroxyestr-5(10)-en-3-one

35472. R36161
   Morphine + 17beta-Hydroxyestr-5(10)-en-3-one acetate <=> 6-Acetylmorphine + 17beta-Hydroxyestr-5(10)-en-3-one

35473. R36162
   Morphine + 17beta-Hydroxyestr-5(10)-en-3-one acetate <=> 3-Acetylmorphine + 17beta-Hydroxyestr-5(10)-en-3-one

35474. R36401
   Taxifolin + 17beta-Hydroxyestr-5(10)-en-3-one acetate <=> Taxifolin 3-O-acetate + 17beta-Hydroxyestr-5(10)-en-3-one

35475. R36531
   Cysteamine + 17beta-Hydroxyestr-5(10)-en-3-one acetate <=> S-Acetylthioethanolamine + 17beta-Hydroxyestr-5(10)-en-3-one

35476. R36654
   Resorcinol + 17beta-Hydroxyestr-5(10)-en-3-one acetate <=> Resorcinol monoacetate + 17beta-Hydroxyestr-5(10)-en-3-one

35477. R36780
   Acetic ester + 17beta-Hydroxyestr-5(10)-en-3-one <=> Alcohol + 17beta-Hydroxyestr-5(10)-en-3-one acetate

35478. R37212
   2-Methylcholine + 17beta-Hydroxyestr-5(10)-en-3-one acetate <=> Methacholine + 17beta-Hydroxyestr-5(10)-en-3-one

35479. R37363
   Glycyrrhetinate + 17beta-Hydroxyestr-5(10)-en-3-one acetate <=> 17beta-Hydroxyestr-5(10)-en-3-one + Acetoxolone

35480. R37480
   Methylazoxymethanol + 17beta-Hydroxyestr-5(10)-en-3-one acetate <=> 17beta-Hydroxyestr-5(10)-en-3-one + Methylazoxymethanol acetate

35481. R37628
   Cinnamyl alcohol + 17beta-Hydroxyestr-5(10)-en-3-one acetate <=> Cinnamyl acetate + 17beta-Hydroxyestr-5(10)-en-3-one

35482. R37620
   Cinnamyl alcohol + [Dihydrolipoyllysine-residue acetyltransferase] S-acetyldihydrolipoyllysine <=> Dihydrolipoylprotein + Cinnamyl acetate

35483. R37621
   Cinnamyl alcohol + 16-Dehydropregnenolone acetate <=> 16,17-Didehydropregnenolone + Cinnamyl acetate

35484. R37622
   Cinnamyl alcohol + Deoxycorticosterone acetate <=> 11-Deoxycorticosterone + Cinnamyl acetate

35485. R37623
   Cinnamyl alcohol + Acetyleugenol <=> Eugenol + Cinnamyl acetate

35486. R37624
   Cinnamyl alcohol + 9alpha-Fluoro-6alpha-methylprednisolone 21-acetate <=> Cinnamyl acetate + 9alpha-Fluoro-11beta,17alpha,21-trihydroxy-6alpha-methylpregna-1,4-diene-3,20-dione

35487. R37626
   Cinnamyl alcohol + Cortancyl <=> Prednisone + Cinnamyl acetate

35488. R37627
   Cinnamyl alcohol + 27-O-Demethylrifamycin SV <=> Cinnamyl acetate + 27-O-Demethyl-25-O-desacetylrifamycin SV

35489. R37629
   Cinnamyl alcohol + 2,2-Dimethyl-3-(4-methoxyphenyl)-4-ethyl-2H-1-benzopyran-7-ol acetate <=> Cinnamyl acetate + 2,2-Dimethyl-3-(4-methoxyphenyl)-4-ethyl-2H-1-benzopyran-7-ol

35490. R37631
   Cinnamyl alcohol + Taxuyunnanin C <=> Cinnamyl acetate + 10-Desacetyltaxuyunnanin C

35491. R37633
   Cinnamyl alcohol + 3beta-Hydroxy-5alpha-pregnan-20-one acetate <=> Pregnanolone + Cinnamyl acetate

35492. R37634
   Cinnamyl alcohol + 17-O-Acetylajmaline <=> Ajmaline + Cinnamyl acetate

35493. R37635
   Cinnamyl alcohol + Pinobanksin 3-O-acetate <=> Pinobanksin + Cinnamyl acetate

35494. R37636
   Cinnamyl alcohol + Acetylintermedine <=> Indicine + Cinnamyl acetate

35495. R37637
   Cinnamyl alcohol + Platycodin C <=> Cinnamyl acetate + Platycodin D

35496. R37638
   Cinnamyl alcohol + Sugeonyl acetate <=> Cinnamyl acetate + Sugeonol

35497. R37639
   Cinnamyl alcohol + Nigakilactone C <=> Cinnamyl acetate + Nigakilactone B

35498. R37640
   Cinnamyl alcohol + Nigakilactone E <=> Cinnamyl acetate + Nigakilactone F

35499. R37641
   Cinnamyl alcohol + Ophiopogonin A <=> Cinnamyl acetate + Ophiopogonin B

35500. R37642
   Cinnamyl alcohol + Acetylshikonin <=> Alkannin + Cinnamyl acetate

35501. R37644
   Cinnamyl alcohol + Lolitrem J <=> Cinnamyl acetate + Lolitriol

35502. R37645
   Cinnamyl alcohol + Isoastragaloside I <=> Cinnamyl acetate + Astragaloside II

35503. R37646
   Cinnamyl alcohol + Isoastragaloside II <=> Cinnamyl acetate + Astragaloside IV

35504. R37647
   Cinnamyl alcohol + Astragaloside I <=> Cinnamyl acetate + Isoastragaloside II

35505. R37648
   Cinnamyl alcohol + Astragaloside I <=> Cinnamyl acetate + Astragaloside II